De Novo Triacylglycerol Biosynthesis TG(18:1(9Z)/20:0/18:1(9Z)) (SMP0022197, PW023072)

Organism: Homo sapiens
Category: Metabolite Pathway / Metabolic

Description
A triglyceride (TG, triacylglycerol, TAG, or triacylglyceride) is an ester derived from glycerol and three fatty acids. Triglycerides are the main constituents of body fat in humans and other animals, as well as vegetable fat. They are also present in the blood to enable the bidirectional transference of adipose fat and blood glucose from the liver, and are a major component of human skin oils. (Wikipedia) De novo biosynthesis of triglycerides is also known as the phosphatidic acid pathway, and it is mainly associated with the liver and adipose tissue. All membrane-localized enzymes are coloured dark green in the image. First, dihydroxyacetone phosphate (or glycerone phosphate) from glycolysis is used by the cytosolic enzyme glycerol-3-phosphate dehydrogenase [NAD(+)] to synthesize sn-glycerol 3-phosphate. Second, the mitochondrial outer membrane enzyme glycerol-3-phosphate acyltransferase esterifies an acyl-group to the sn-1 position of sn-glycerol 3-phosphate to form 1-acyl-sn-glycerol 3-phosphate (lysophosphatidic acid or LPA). The next three steps are localized to the endoplasmic reticulum membrane. The enzyme 1-acyl-sn-glycerol-3-phosphate acyltransferase converts LPA into phosphatidic acid (1,2-diacyl-sn-glycerol 3-phosphate) by esterifying an acyl-group to the sn-2 position of the glycerol backbone. Next, magnesium-dependent phosphatidate phosphatase catalyzes the conversion of phosphatidic acid into diacylglycerol. Last, the enzyme diacylglycerol O-acyltransferase synthesizes triacylglycerol from diacylglycerol and a fatty acyl-CoA.

Proteins
Glycerol-3-phosphate acyltransferase 1, mitochondrial (GPAM, Q9HCL2); Glycerol-3-phosphate dehydrogenase [NAD(+)], cytoplasmic (GPD1, P21695); 1-acyl-sn-glycerol-3-phosphate acyltransferase alpha (AGPAT1, Q99943); Diacylglycerol O-acyltransferase 1 (DGAT1, O75907); Phosphatidate phosphatase LPIN1 (LPIN1, Q14693)

Metabolites
Coenzyme A; DG(18:1(9Z)/20:0/0:0); Dihydroxyacetone phosphate; Eicosanoyl-CoA; Glycerol 3-phosphate; Hydrogen Ion; LPA(18:1(9Z)/0:0); NAD; NADH; Oleoyl-CoA; PA(18:1(9Z)/20:0); Phosphate; TG(18:1(9Z)/20:0/18:1(9Z)); Water

Reactions
1. NADH + Dihydroxyacetone phosphate + Hydrogen Ion => NAD + Glycerol 3-phosphate; catalyst: Glycerol-3-phosphate dehydrogenase [NAD(+)], cytoplasmic (GPD1)
2. Oleoyl-CoA + Glycerol 3-phosphate => Coenzyme A + LPA(18:1(9Z)/0:0); catalyst: Glycerol-3-phosphate acyltransferase 1, mitochondrial (GPAM)
3. Eicosanoyl-CoA + LPA(18:1(9Z)/0:0) => Coenzyme A + PA(18:1(9Z)/20:0); catalyst: 1-acyl-sn-glycerol-3-phosphate acyltransferase alpha (AGPAT1)
4. Water + PA(18:1(9Z)/20:0) => DG(18:1(9Z)/20:0/0:0) + Phosphate; catalyst: Phosphatidate phosphatase LPIN1 (LPIN1)
5. DG(18:1(9Z)/20:0/0:0) + Oleoyl-CoA => Coenzyme A + TG(18:1(9Z)/20:0/18:1(9Z)); catalyst: Diacylglycerol O-acyltransferase 1 (DGAT1)

Linked pathways
Glycolysis via Dihydroxyacetone phosphate

References
PMID 18238778, PMID 21873652, PMID 16214399, PMID 8944226, PMID 24549054, PMID 7772607, PMID 14702039, PMID 17974005